Squalene and cholesterol synthesis in Lactococcus lactis subsp lactis CV56
Subsystem of AGORA2 Lactococcus lactis subsp lactis CV56, a genome-scale metabolic model of Lactococcus lactis subsp lactis CV56, version 2.01. It holds 5 reactions and 5 genes.
Reactions are grouped by the subsystem they have in other AGORA2 strains.

1. Hydroxymethylglutaryl CoA synthase, EC 2.3.3.10
   CoA + H+ + Hydroxymethylglutaryl-CoA ⇌ Acetoacetyl-CoA + Acetyl-CoA + H2O  (cytoplasm)
   Genes: CVCAS_RS07535

2. Mevalonate Kinase (ATP) Cytosol
   ATP + (R)-mevalonate → (R)-5-phosphonatomevalonate(3-) + ADP + H+  (cytoplasm)
   Genes: CVCAS_RS02020

3. Phosphomevalonate Kinase, Cytosol
   (R)-5-phosphonatomevalonate(3-) + ATP → (R)-5-Diphosphomevalonate + ADP  (cytoplasm)
   Genes: CVCAS_RS02030

4. Diphosphomevalonate Decarboxylase, Cytosol
   (R)-5-Diphosphomevalonate + ATP → ADP + CO2 + Isopentenyl diphosphate + phosphate  (cytoplasm)
   Genes: CVCAS_RS02025

5. Isopentenyl-Diphosphate D-Isomerase, EC 5.3.3.2
   Isopentenyl diphosphate ⇌ Dimethylallyl diphosphate  (cytoplasm)
   Genes: CVCAS_RS02035

Genes: CVCAS_RS02025, CVCAS_RS07535, CVCAS_RS02035, CVCAS_RS02020, CVCAS_RS02030